# Fatty acid biosynthesis - Listeria monocytogenes SLCC2479 (serotype 3c)
KEGG pathway lmoy00061
Organism: Listeria monocytogenes SLCC2479 (serotype 3c) (Prokaryotes > Bacteria > Bacilli > Listeria)
Genes are placed on KEGG's reference pathway by orthology. The organism may not use every step.
Class: Metabolism > Lipid metabolism

Fatty acid biosynthesis, elongation (module M00083, complete in this genome)
1. Acetyl-[acyl-carrier protein] + Malonyl-[acyl-carrier protein] => Acetoacetyl-[acp]. Acetyl-[acyl-carrier protein] + Malonyl-[acyl-carrier protein] <=> Acetoacetyl-[acp] + CO2 + Acyl-carrier protein (R04355, EC 2.3.1.179). Catalysed by 3-oxoacyl-[acyl-carrier-protein] synthase II: fabF (LMOSLCC2479_2266).
2. Acetoacetyl-[acp] <=> (3R)-3-Hydroxybutanoyl-[acyl-carrier protein]. (3R)-3-Hydroxybutanoyl-[acyl-carrier protein] + NADP+ <=> Acetoacetyl-[acp] + NADPH + H+ (R04533, EC 1.1.1.100). Catalysed by 3-oxoacyl-[acyl-carrier protein] reductase: LMOSLCC2479_2894, LMOSLCC2479_1454, fabG (LMOSLCC2479_1871).
3. (3R)-3-Hydroxybutanoyl-[acyl-carrier protein] <=> But-2-enoyl-[acyl-carrier protein]. (3R)-3-Hydroxybutanoyl-[acyl-carrier protein] <=> But-2-enoyl-[acyl-carrier protein] + H2O (R04428, EC 4.2.1.59). Catalysed by 3-hydroxyacyl-[acyl-carrier-protein] dehydratase: fabZ (LMOSLCC2479_2587).
4. But-2-enoyl-[acyl-carrier protein] <=> Butyryl-[acp]. Butyryl-[acp] + NAD+ <=> But-2-enoyl-[acyl-carrier protein] + NADH + H+ (R04429, EC 1.3.1.9). Catalysed by enoyl-[acyl-carrier protein] reductase I: fabI (LMOSLCC2479_0982); enoyl-[acyl-carrier protein] reductase II: LMOSLCC2479_0822. Alternatively: Butyryl-[acp] + NADP+ <=> But-2-enoyl-[acyl-carrier protein] + NADPH + H+ (R04430, EC 1.3.1.10, 1.3.1.104). Catalysed by enoyl-[acyl-carrier protein] reductase I: fabI; enoyl-[acyl-carrier protein] reductase III: fabL (LMOSLCC2479_1752).
5. Butyryl-[acp] + Malonyl-[acyl-carrier protein] => 3-Oxohexanoyl-[acp]. Butyryl-[acp] + Malonyl-[acyl-carrier protein] <=> 3-Oxohexanoyl-[acp] + CO2 + Acyl-carrier protein (R04952, EC 2.3.1.179). Catalysed by 3-oxoacyl-[acyl-carrier-protein] synthase II: fabF.
6. 3-Oxohexanoyl-[acp] <=> (3R)-3-Hydroxyhexanoyl-[acyl-carrier protein]. (3R)-3-Hydroxyhexanoyl-[acyl-carrier protein] + NADP+ <=> 3-Oxohexanoyl-[acp] + NADPH + H+ (R04953, EC 1.1.1.100). Catalysed by 3-oxoacyl-[acyl-carrier protein] reductase: LMOSLCC2479_2894, LMOSLCC2479_1454, fabG.
7. (3R)-3-Hydroxyhexanoyl-[acyl-carrier protein] <=> trans-Hex-2-enoyl-[acp]. (3R)-3-Hydroxyhexanoyl-[acyl-carrier protein] <=> trans-Hex-2-enoyl-[acp] + H2O (R04954, EC 4.2.1.59). Catalysed by 3-hydroxyacyl-[acyl-carrier-protein] dehydratase: fabZ.
8. trans-Hex-2-enoyl-[acp] <=> Hexanoyl-[acp]. Hexanoyl-[acp] + NAD+ <=> trans-Hex-2-enoyl-[acp] + NADH + H+ (R04955, EC 1.3.1.9). Catalysed by enoyl-[acyl-carrier protein] reductase I: fabI; enoyl-[acyl-carrier protein] reductase II: LMOSLCC2479_0822. Alternatively: Hexanoyl-[acp] + NADP+ <=> trans-Hex-2-enoyl-[acp] + NADPH + H+ (R04956, EC 1.3.1.10, 1.3.1.104). Catalysed by enoyl-[acyl-carrier protein] reductase I: fabI; enoyl-[acyl-carrier protein] reductase III: fabL.
9. Hexanoyl-[acp] + Malonyl-[acyl-carrier protein] => 3-Oxooctanoyl-[acp]. Hexanoyl-[acp] + Malonyl-[acyl-carrier protein] <=> 3-Oxooctanoyl-[acp] + CO2 + Acyl-carrier protein (R04957, EC 2.3.1.179). Catalysed by 3-oxoacyl-[acyl-carrier-protein] synthase II: fabF.
10. 3-Oxooctanoyl-[acp] <=> (3R)-3-Hydroxyoctanoyl-[acyl-carrier protein]. (3R)-3-Hydroxyoctanoyl-[acyl-carrier protein] + NADP+ <=> 3-Oxooctanoyl-[acp] + NADPH + H+ (R04536, EC 1.1.1.100). Catalysed by 3-oxoacyl-[acyl-carrier protein] reductase: LMOSLCC2479_2894, LMOSLCC2479_1454, fabG.
11. (3R)-3-Hydroxyoctanoyl-[acyl-carrier protein] <=> trans-Oct-2-enoyl-[acp]. (3R)-3-Hydroxyoctanoyl-[acyl-carrier protein] <=> trans-Oct-2-enoyl-[acp] + H2O (R04537, EC 4.2.1.59). Catalysed by 3-hydroxyacyl-[acyl-carrier-protein] dehydratase: fabZ.
12. trans-Oct-2-enoyl-[acp] <=> Octanoyl-[acp]. Octanoyl-[acp] + NAD+ <=> trans-Oct-2-enoyl-[acp] + NADH + H+ (R04958, EC 1.3.1.9). Catalysed by enoyl-[acyl-carrier protein] reductase I: fabI; enoyl-[acyl-carrier protein] reductase II: LMOSLCC2479_0822. Alternatively: Octanoyl-[acp] + NADP+ <=> trans-Oct-2-enoyl-[acp] + NADPH + H+ (R04959, EC 1.3.1.10, 1.3.1.104). Catalysed by enoyl-[acyl-carrier protein] reductase I: fabI; enoyl-[acyl-carrier protein] reductase III: fabL.
13. Octanoyl-[acp] + Malonyl-[acyl-carrier protein] => 3-Oxodecanoyl-[acp]. Octanoyl-[acp] + Malonyl-[acyl-carrier protein] <=> 3-Oxodecanoyl-[acp] + CO2 + Acyl-carrier protein (R04960, EC 2.3.1.179). Catalysed by 3-oxoacyl-[acyl-carrier-protein] synthase II: fabF.
14. 3-Oxodecanoyl-[acp] <=> (3R)-3-Hydroxydecanoyl-[acyl-carrier protein]. (3R)-3-Hydroxydecanoyl-[acyl-carrier protein] + NADP+ <=> 3-Oxodecanoyl-[acp] + NADPH (R04534, EC 1.1.1.100). Catalysed by 3-oxoacyl-[acyl-carrier protein] reductase: LMOSLCC2479_2894, LMOSLCC2479_1454, fabG.
15. (3R)-3-Hydroxydecanoyl-[acyl-carrier protein] <=> trans-Dec-2-enoyl-[acp]. (3R)-3-Hydroxydecanoyl-[acyl-carrier protein] <=> trans-Dec-2-enoyl-[acp] + H2O (R04535, EC 4.2.1.59). Catalysed by 3-hydroxyacyl-[acyl-carrier-protein] dehydratase: fabZ.
16. trans-Dec-2-enoyl-[acp] <=> Decanoyl-[acp]. Decanoyl-[acp] + NAD+ <=> trans-Dec-2-enoyl-[acp] + NADH + H+ (R04961, EC 1.3.1.9). Catalysed by enoyl-[acyl-carrier protein] reductase I: fabI; enoyl-[acyl-carrier protein] reductase II: LMOSLCC2479_0822. Alternatively: Decanoyl-[acp] + NADP+ <=> trans-Dec-2-enoyl-[acp] + NADPH + H+ (R04962, EC 1.3.1.10, 1.3.1.104). Catalysed by enoyl-[acyl-carrier protein] reductase I: fabI; enoyl-[acyl-carrier protein] reductase III: fabL.
17. Decanoyl-[acp] + Malonyl-[acyl-carrier protein] => 3-Oxododecanoyl-[acp]. Decanoyl-[acp] + Malonyl-[acyl-carrier protein] <=> 3-Oxododecanoyl-[acp] + CO2 + Acyl-carrier protein (R04963, EC 2.3.1.179). Catalysed by 3-oxoacyl-[acyl-carrier-protein] synthase II: fabF.
18. 3-Oxododecanoyl-[acp] <=> (3R)-3-Hydroxydodecanoyl-[acyl-carrier protein]. (3R)-3-Hydroxydodecanoyl-[acyl-carrier protein] + NADP+ <=> 3-Oxododecanoyl-[acp] + NADPH + H+ (R04964, EC 1.1.1.100). Catalysed by 3-oxoacyl-[acyl-carrier protein] reductase: LMOSLCC2479_2894, LMOSLCC2479_1454, fabG.
19. (3R)-3-Hydroxydodecanoyl-[acyl-carrier protein] <=> trans-Dodec-2-enoyl-[acp]. (3R)-3-Hydroxydodecanoyl-[acyl-carrier protein] <=> trans-Dodec-2-enoyl-[acp] + H2O (R04965, EC 4.2.1.59). Catalysed by 3-hydroxyacyl-[acyl-carrier-protein] dehydratase: fabZ.
20. trans-Dodec-2-enoyl-[acp] <=> Dodecanoyl-[acyl-carrier protein]. Dodecanoyl-[acyl-carrier protein] + NAD+ <=> trans-Dodec-2-enoyl-[acp] + NADH + H+ (R04724, EC 1.3.1.9). Catalysed by enoyl-[acyl-carrier protein] reductase I: fabI; enoyl-[acyl-carrier protein] reductase II: LMOSLCC2479_0822. Alternatively: Dodecanoyl-[acyl-carrier protein] + NADP+ <=> trans-Dodec-2-enoyl-[acp] + NADPH + H+ (R04725, EC 1.3.1.10, 1.3.1.104). Catalysed by enoyl-[acyl-carrier protein] reductase I: fabI; enoyl-[acyl-carrier protein] reductase III: fabL.
21. Dodecanoyl-[acyl-carrier protein] + Malonyl-[acyl-carrier protein] => 3-Oxotetradecanoyl-[acp]. Dodecanoyl-[acyl-carrier protein] + Malonyl-[acyl-carrier protein] <=> 3-Oxotetradecanoyl-[acp] + CO2 + Acyl-carrier protein (R04726, EC 2.3.1.179). Catalysed by 3-oxoacyl-[acyl-carrier-protein] synthase II: fabF.
22. 3-Oxotetradecanoyl-[acp] <=> (3R)-3-Hydroxytetradecanoyl-[acyl-carrier protein]. (3R)-3-Hydroxytetradecanoyl-[acyl-carrier protein] + NADP+ <=> 3-Oxotetradecanoyl-[acp] + NADPH + H+ (R04566, EC 1.1.1.100). Catalysed by 3-oxoacyl-[acyl-carrier protein] reductase: LMOSLCC2479_2894, LMOSLCC2479_1454, fabG.
23. (3R)-3-Hydroxytetradecanoyl-[acyl-carrier protein] <=> trans-Tetradec-2-enoyl-[acp]. (3R)-3-Hydroxytetradecanoyl-[acyl-carrier protein] <=> trans-Tetradec-2-enoyl-[acp] + H2O (R04568, EC 4.2.1.59). Catalysed by 3-hydroxyacyl-[acyl-carrier-protein] dehydratase: fabZ.
24. trans-Tetradec-2-enoyl-[acp] <=> Tetradecanoyl-[acp]. Tetradecanoyl-[acp] + NAD+ <=> trans-Tetradec-2-enoyl-[acp] + NADH + H+ (R04966, EC 1.3.1.9). Catalysed by enoyl-[acyl-carrier protein] reductase I: fabI; enoyl-[acyl-carrier protein] reductase II: LMOSLCC2479_0822. Alternatively: Tetradecanoyl-[acp] + NADP+ <=> trans-Tetradec-2-enoyl-[acp] + NADPH + H+ (R04967, EC 1.3.1.10, 1.3.1.104). Catalysed by enoyl-[acyl-carrier protein] reductase I: fabI; enoyl-[acyl-carrier protein] reductase III: fabL.
25. Tetradecanoyl-[acp] + Malonyl-[acyl-carrier protein] => 3-Oxohexadecanoyl-[acp]. Tetradecanoyl-[acp] + Malonyl-[acyl-carrier protein] <=> 3-Oxohexadecanoyl-[acp] + CO2 + Acyl-carrier protein (R04968, EC 2.3.1.179). Catalysed by 3-oxoacyl-[acyl-carrier-protein] synthase II: fabF.
26. 3-Oxohexadecanoyl-[acp] <=> (3R)-3-Hydroxypalmitoyl-[acyl-carrier protein]. (3R)-3-Hydroxypalmitoyl-[acyl-carrier protein] + NADP+ <=> 3-Oxohexadecanoyl-[acp] + NADPH + H+ (R04543, EC 1.1.1.100). Catalysed by 3-oxoacyl-[acyl-carrier protein] reductase: LMOSLCC2479_2894, LMOSLCC2479_1454, fabG.
27. (3R)-3-Hydroxypalmitoyl-[acyl-carrier protein] <=> trans-Hexadec-2-enoyl-[acp]. (3R)-3-Hydroxypalmitoyl-[acyl-carrier protein] <=> trans-Hexadec-2-enoyl-[acp] + H2O (R04544, EC 4.2.1.59). Catalysed by 3-hydroxyacyl-[acyl-carrier-protein] dehydratase: fabZ.
28. trans-Hexadec-2-enoyl-[acp] <=> Hexadecanoyl-[acp]. Hexadecanoyl-[acp] + NAD+ <=> trans-Hexadec-2-enoyl-[acp] + NADH + H+ (R04969, EC 1.3.1.9). Catalysed by enoyl-[acyl-carrier protein] reductase I: fabI; enoyl-[acyl-carrier protein] reductase II: LMOSLCC2479_0822. Alternatively: Hexadecanoyl-[acp] + NADP+ <=> trans-Hexadec-2-enoyl-[acp] + NADPH + H+ (R04970, EC 1.3.1.10, 1.3.1.104). Catalysed by enoyl-[acyl-carrier protein] reductase I: fabI; enoyl-[acyl-carrier protein] reductase III: fabL.

Fatty acid biosynthesis, initiation (module M00082, complete in this genome)
1. Acetyl-CoA <=> Malonyl-CoA. ATP + Acetyl-CoA + HCO3- <=> ADP + Orthophosphate + Malonyl-CoA (R00742, EC 6.4.1.2). Catalysed by acetyl-CoA carboxylase, biotin carboxylase subunit: accC (LMOSLCC2479_1417); acetyl-CoA carboxylase carboxyl transferase subunit alpha: accA (LMOSLCC2479_1634); acetyl-CoA carboxylase carboxyl transferase subunit beta: accD (LMOSLCC2479_1635); acetyl-CoA carboxylase biotin carboxyl carrier protein: accB (LMOSLCC2479_1416).
2. Malonyl-CoA => Malonyl-[acyl-carrier protein]. Malonyl-CoA + Acyl-carrier protein <=> CoA + Malonyl-[acyl-carrier protein] (R01626, EC 2.3.1.39). Catalysed by [acyl-carrier-protein] S-malonyltransferase: fabD (LMOSLCC2479_1872).
3. From the substrate of step 1: Acetyl-CoA => Acetyl-[acyl-carrier protein]. Reaction R01624. No gene is listed for this step.
4. Acetyl-[acyl-carrier protein] + Malonyl-[acyl-carrier protein] => Acetoacetyl-[acp]. Reaction R04355 (fabF), as in step 1 of module M00083.
- Alternative to steps 3-4: Acetyl-CoA + Malonyl-[acyl-carrier protein] => Acetoacetyl-[acp]. Acetyl-CoA + Malonyl-[acyl-carrier protein] <=> Acetoacetyl-[acp] + CoA + CO2 (R10707, EC 2.3.1.180). Catalysed by 3-oxoacyl-[acyl-carrier-protein] synthase III: fabH (LMOSLCC2479_2267).

Further reactions
- Acyl-[acyl-carrier protein] + Malonyl-[acyl-carrier protein] => 3-Oxoacyl-[acyl-carrier protein]. Acyl-[acyl-carrier protein] + Malonyl-[acyl-carrier protein] <=> 3-Oxoacyl-[acyl-carrier protein] + CO2 + Acyl-carrier protein (R02768, EC 2.3.1.179). Catalysed by 3-oxoacyl-[acyl-carrier-protein] synthase II: fabF.
- 3-Oxoacyl-[acyl-carrier protein] <=> (3R)-3-Hydroxyacyl-[acyl-carrier protein]. (3R)-3-Hydroxyacyl-[acyl-carrier protein] + NADP+ <=> 3-Oxoacyl-[acyl-carrier protein] + NADPH + H+ (R02767, EC 1.1.1.100). Catalysed by 3-oxoacyl-[acyl-carrier protein] reductase: LMOSLCC2479_2894, LMOSLCC2479_1454, fabG.
- (3R)-3-Hydroxyacyl-[acyl-carrier protein] <=> trans-2,3-Dehydroacyl-[acyl-carrier protein]. (3R)-3-Hydroxyacyl-[acyl-carrier protein] <=> trans-2,3-Dehydroacyl-[acyl-carrier protein] + H2O (R10208, EC 4.2.1.59). Catalysed by 3-hydroxyacyl-[acyl-carrier-protein] dehydratase: fabZ.
- trans-2,3-Dehydroacyl-[acyl-carrier protein] <=> Acyl-[acyl-carrier protein]. Acyl-[acyl-carrier protein] + NAD+ <=> trans-2,3-Dehydroacyl-[acyl-carrier protein] + NADH + H+ (R01403, EC 1.3.1.9). Catalysed by enoyl-[acyl-carrier protein] reductase I: fabI; enoyl-[acyl-carrier protein] reductase II: LMOSLCC2479_0822.
- trans-2,3-Dehydroacyl-[acyl-carrier protein] <=> Acyl-[acyl-carrier protein]. Acyl-[acyl-carrier protein] + NADP+ <=> trans-2,3-Dehydroacyl-[acyl-carrier protein] + NADPH + H+ (R01404, EC 1.3.1.10, 1.3.1.104). Catalysed by enoyl-[acyl-carrier protein] reductase I: fabI; enoyl-[acyl-carrier protein] reductase III: fabL.
- Hexadecanoyl-[acp] + Malonyl-[acyl-carrier protein] => 3-Oxostearoyl-[acp]. Hexadecanoyl-[acp] + Malonyl-[acyl-carrier protein] <=> 3-Oxostearoyl-[acp] + Acyl-carrier protein + CO2 (R07762, EC 2.3.1.179). Catalysed by 3-oxoacyl-[acyl-carrier-protein] synthase II: fabF.
- 3-Oxostearoyl-[acp] <=> (3R)-3-Hydroxyoctadecanoyl-[acyl-carrier protein]. 3-Oxostearoyl-[acp] + NADPH + H+ <=> (3R)-3-Hydroxyoctadecanoyl-[acyl-carrier protein] + NADP+ (R07763, EC 1.1.1.100). Catalysed by 3-oxoacyl-[acyl-carrier protein] reductase: LMOSLCC2479_2894, LMOSLCC2479_1454, fabG.
- (3R)-3-Hydroxyoctadecanoyl-[acyl-carrier protein] <=> (2E)-Octadecenoyl-[acp]. (3R)-3-Hydroxyoctadecanoyl-[acyl-carrier protein] <=> (2E)-Octadecenoyl-[acp] + H2O (R07764, EC 2.3.1.-, 4.2.1.-). Catalysed by 3-hydroxyacyl-[acyl-carrier-protein] dehydratase: fabZ.
- (2E)-Octadecenoyl-[acp] <=> Octadecanoyl-[acyl-carrier protein]. (2E)-Octadecenoyl-[acp] + NADH + H+ <=> Octadecanoyl-[acyl-carrier protein] + NAD+ (R07765, EC 1.3.1.9). Catalysed by enoyl-[acyl-carrier protein] reductase I: fabI; enoyl-[acyl-carrier protein] reductase II: LMOSLCC2479_0822.

Other genes on the map
- acpA (LMOSLCC2479_1870): acyl carrier protein [K02078]

Modules complete in this genome
- Fatty acid biosynthesis, initiation (M00082)
- Fatty acid biosynthesis, elongation (M00083)
